GCA_029023865.1 (dienerlab/2026_strain_course): trehalose biosynthesis IV
Organism: an organism or community that the file does not name
3 reactions and 3 genes.

- Maltose <=> TRHL in the cytosol. Maltose alpha-D-glucosylmutase (EC 5.4.99.16), encoded by CP118969_1_740 or CP118969_1_743 or CP118969_1_942. KEGG R01557, R06218; MetaNetX MNXR101757.
- alpha-Maltose <=> TRHL in the cytosol. Maltose alpha-D-glucosylmutase (EC 5.4.99.16), encoded by CP118969_1_740 or CP118969_1_743 or CP118969_1_942.
- beta-Maltose <=> TRHL in the cytosol. Maltose alpha-D-glucosylmutase (EC 5.4.99.16), encoded by CP118969_1_740 or CP118969_1_743 or CP118969_1_942.

Genes: CP118969_1_740, CP118969_1_743, CP118969_1_942